A KEGG organism pathway
Organism: Xanthomonas hawaiiensis (Prokaryotes > Bacteria > other Gammaproteobacteria > Xanthomonas)
Projected from a reference pathway through KEGG orthologs, so not all of it need apply to this organism.
Only part of this genome's gene assignments is listed here. (part 4 of 5)

Further reactions:
* 5-Carboxy-2-pentenoyl-CoA <=> (3S)-3-Hydroxyadipyl-CoA. 5-Carboxy-2-pentenoyl-CoA + H2O <=> (3S)-3-Hydroxyadipyl-CoA (R06942, EC 4.2.1.17). Catalysed by 3-hydroxyacyl-CoA dehydrogenase / enoyl-CoA hydratase / 3-hydroxybutyryl-CoA epimerase: PG878_14900.
* (3S)-3-Hydroxyadipyl-CoA <=> 3-Oxoadipyl-CoA. (3S)-3-Hydroxyadipyl-CoA + NAD+ <=> 3-Oxoadipyl-CoA + NADH + H+ (R06941, EC 1.1.1.35). Catalysed by 3-hydroxyacyl-CoA dehydrogenase / enoyl-CoA hydratase / 3-hydroxybutyryl-CoA epimerase: PG878_14900.
* Coproporphyrin III <=> Fe-coproporphyrin III. Fe-coproporphyrin III + 2 H+ <=> Coproporphyrin III + Fe2+ (R11329, EC 4.99.1.9). Catalysed by protoporphyrin/coproporphyrin ferrochelatase: hemH.
* 3-Hydroxy-L-kynurenine <=> 3-Hydroxyanthranilate. 3-Hydroxy-L-kynurenine + H2O <=> 3-Hydroxyanthranilate + L-Alanine (R02668, EC 3.7.1.3). Catalysed by kynureninase: kynU (PG878_09385).
* Quinolinate <=> Nicotinate D-ribonucleotide. Nicotinate D-ribonucleotide + Diphosphate + CO2 <=> Quinolinate + 5-Phospho-alpha-D-ribose 1-diphosphate (R03348, EC 2.4.2.19). Catalysed by nicotinate-nucleotide pyrophosphorylase (carboxylating): nadC (PG878_08190).
* Nicotinate D-ribonucleotide <=> Deamino-NAD+. ATP + Nicotinate D-ribonucleotide <=> Diphosphate + Deamino-NAD+ (R03005, EC 2.7.7.18). Catalysed by nicotinate-nucleotide adenylyltransferase: nadD (PG878_14410).
* N-Acetyl-L-glutamate 5-phosphate <=> N-Acetyl-L-glutamate 5-semialdehyde. N-Acetyl-L-glutamate 5-semialdehyde + Orthophosphate + NADP+ <=> N-Acetyl-L-glutamate 5-phosphate + NADPH + H+ (R03443, EC 1.2.1.38). Catalysed by N-acetyl-gamma-glutamyl-phosphate reductase: argC (PG878_12910).
* N-Acetylornithine + Carbamoyl phosphate <=> N-Acetyl-L-citrulline. Carbamoyl phosphate + N-Acetylornithine <=> Orthophosphate + N-Acetyl-L-citrulline (R07245, EC 2.1.3.9). Catalysed by N-acetylornithine carbamoyltransferase: PG878_12940.
* N-(L-Arginino)succinate <=> L-Arginine + Fumarate. N-(L-Arginino)succinate <=> Fumarate + L-Arginine (R01086, EC 4.3.2.1). Catalysed by argininosuccinate lyase: argH (PG878_12905).
* Indoleglycerol phosphate <=> Indole. Indoleglycerol phosphate <=> Indole + D-Glyceraldehyde 3-phosphate (R02340, EC 4.2.1.20). Catalysed by tryptophan synthase alpha chain: trpA.
* Acetate <=> Acetyl-CoA. ATP + Acetate + CoA <=> AMP + Diphosphate + Acetyl-CoA (R00235, EC 6.2.1.1). Catalysed by acetyl-CoA synthetase: acs (PG878_20320).
* D-Glucose 1-phosphate <=> UDP-glucose. UTP + D-Glucose 1-phosphate <=> Diphosphate + UDP-glucose (R00289, EC 2.7.7.9). Catalysed by UTP--glucose-1-phosphate uridylyltransferase: galU (PG878_09915).
* 10-Formyltetrahydrofolate <=> 5,10-Methenyltetrahydrofolate. 5,10-Methenyltetrahydrofolate + H2O <=> 10-Formyltetrahydrofolate + H+ (R01655, EC 3.5.4.9). Catalysed by methylenetetrahydrofolate dehydrogenase (NADP+) / methenyltetrahydrofolate cyclohydrolase: folD (PG878_10000).
* 5,10-Methenyltetrahydrofolate <=> 5,10-Methylenetetrahydrofolate. 5,10-Methylenetetrahydrofolate + NADP+ <=> 5,10-Methenyltetrahydrofolate + NADPH (R01220, EC 1.5.1.5). Catalysed by methylenetetrahydrofolate dehydrogenase (NADP+) / methenyltetrahydrofolate cyclohydrolase: folD.
* 5,10-Methylenetetrahydrofolate <=> 5-Methyltetrahydrofolate. 5-Methyltetrahydrofolate + NAD+ <=> 5,10-Methylenetetrahydrofolate + NADH + H+ (R07168, EC 1.5.1.54). Catalysed by methylenetetrahydrofolate reductase (NADH): metF (PG878_17260).
* D-Galactonate <=> 2-Dehydro-3-deoxy-D-galactonate. D-Galactonate <=> 2-Dehydro-3-deoxy-D-galactonate + H2O (R03033, EC 4.2.1.6). Catalysed by galactonate dehydratase: dgoD (PG878_11905).
* Thiamin monophosphate <=> Thiamine. Thiamin monophosphate + H2O <=> Thiamine + Orthophosphate (R02135, EC 3.1.3.100). Catalysed by ribosome biogenesis GTPase / thiamine phosphate phosphatase: rsgA (PG878_16185).
* L-Glutamine <=> Carbamoyl phosphate. 2 ATP + L-Glutamine + HCO3- + H2O <=> 2 ADP + Orthophosphate + L-Glutamate + Carbamoyl phosphate (R00575, EC 6.3.5.5). Catalysed by carbamoyl-phosphate synthase large subunit: carB (PG878_11435); carbamoyl-phosphate synthase small subunit: carA (PG878_11445).
* Carbamoyl phosphate <=> N-Carbamoyl-L-aspartate. Carbamoyl phosphate + L-Aspartate <=> Orthophosphate + N-Carbamoyl-L-aspartate (R01397, EC 2.1.3.2). Catalysed by aspartate carbamoyltransferase catalytic subunit: PG878_07100.
* Orotate + 5-Phospho-alpha-D-ribose 1-diphosphate <=> Orotidine 5'-phosphate. Orotidine 5'-phosphate + Diphosphate <=> Orotate + 5-Phospho-alpha-D-ribose 1-diphosphate (R01870, EC 2.4.2.10). Catalysed by orotate phosphoribosyltransferase: pyrE (PG878_02415).
* Orotidine 5'-phosphate <=> UMP. Orotidine 5'-phosphate <=> UMP + CO2 (R00965, EC 4.1.1.23). Catalysed by orotidine-5'-phosphate decarboxylase: pyrF (PG878_20495).
* 7,8-Dihydroneopterin 3'-triphosphate <=> 6-Pyruvoyltetrahydropterin. 7,8-Dihydroneopterin 3'-triphosphate <=> 6-Pyruvoyltetrahydropterin + Triphosphate (R04286, EC 4.2.3.12). Catalysed by 6-pyruvoyltetrahydropterin/6-carboxytetrahydropterin synthase: queD.
* L-Arginine <=> L-Ornithine + Urea. L-Arginine + H2O <=> L-Ornithine + Urea (R00551, EC 3.5.3.1). Catalysed by arginase: rocF (PG878_19615).
* Homogentisate <=> 4-Maleylacetoacetate. Homogentisate + Oxygen <=> 4-Maleylacetoacetate (R02519, EC 1.13.11.5). Catalysed by homogentisate 1,2-dioxygenase: hmgA (PG878_03230).
* 4-Maleylacetoacetate <=> 4-Fumarylacetoacetate (R03181, EC 5.2.1.2). Catalysed by maleylacetoacetate isomerase: maiA (PG878_17975).
* O-Phospho-L-homoserine <=> L-Threonine. O-Phospho-L-homoserine + H2O <=> L-Threonine + Orthophosphate (R01466, EC 4.2.3.1). Catalysed by threonine synthase: thrC (PG878_11695).
* 8-Amino-7-(carboxyamino)nonanoate <=> Dethiobiotin. 8-Amino-7-(carboxyamino)nonanoate + ATP <=> Dethiobiotin + ADP + Orthophosphate (R12934, EC 6.3.3.3). Catalysed by dethiobiotin synthetase: bioD.
* L-Histidine <=> Hercynine. L-Histidine + 3 S-Adenosyl-L-methionine + H+ <=> Hercynine + 3 S-Adenosyl-L-homocysteine (R01169, EC 2.1.1.44). Catalysed by L-histidine Nalpha-methyltransferase: egtD (PG878_05915).
* gamma-L-Glutamylputrescine <=> gamma-Glutamyl-gamma-aminobutyraldehyde. gamma-L-Glutamylputrescine + H2O + Oxygen <=> gamma-Glutamyl-gamma-aminobutyraldehyde + Ammonia + Hydrogen peroxide (R07415, EC 1.4.3.-). Catalysed by gamma-glutamylputrescine oxidase: PG878_08015.
* 6-Phospho-D-gluconate <=> 2-Dehydro-3-deoxy-6-phospho-D-gluconate. 6-Phospho-D-gluconate <=> 2-Dehydro-3-deoxy-6-phospho-D-gluconate + H2O (R02036, EC 4.2.1.12). Catalysed by phosphogluconate dehydratase: edd (PG878_12690).
* sn-Glycerol 3-phosphate <=> 1-Acyl-sn-glycerol 3-phosphate. sn-Glycerol 3-phosphate + Acyl-CoA <=> 1-Acyl-sn-glycerol 3-phosphate + CoA (R00851, EC 2.3.1.15). Catalysed by glycerol-3-phosphate O-acyltransferase: plsB (PG878_20525).
* cis-4-Hydroxy-D-proline <=> 1-Pyrroline-4-hydroxy-2-carboxylate. cis-4-Hydroxy-D-proline + Acceptor <=> 1-Pyrroline-4-hydroxy-2-carboxylate + Reduced acceptor (R11428, EC 1.5.99.-). Catalysed by D-hydroxyproline dehydrogenase subunit alpha: PG878_13830.
* (S)-1-Pyrroline-5-carboxylate <=> L-Proline. L-Proline + NAD+ <=> (S)-1-Pyrroline-5-carboxylate + NADH + H+ (R01248, EC 1.5.1.2). Catalysed by pyrroline-5-carboxylate reductase: proC.
* 3-(Methylthio)propanoyl-CoA <=> 3-(Methylthio)acryloyl-CoA. 3-(Methylthio)propanoyl-CoA + Acceptor <=> 3-(Methylthio)acryloyl-CoA + Reduced acceptor (R11130, EC 1.3.99.41). Catalysed by 3-(methylsulfanyl)propanoyl-CoA dehydrogenase: PG878_08545.
* 4-Aminobutanoate <=> Succinate semialdehyde. 4-Aminobutanoate + 2-Oxoglutarate <=> Succinate semialdehyde + L-Glutamate (R01648, EC 2.6.1.19). Catalysed by 4-aminobutyrate aminotransferase / (S)-3-amino-2-methylpropionate transaminase / 5-aminovalerate transaminase: PG878_12395.
* Isocitrate <=> Citrate. Citrate <=> Isocitrate (R01324, EC 4.2.1.3). Catalysed by aconitate hydratase 2 / 2-methylisocitrate dehydratase: acnB; aconitate hydratase A / 2-methylisocitrate dehydratase: acnA.
* Benzaldehyde <=> Benzoate. Benzaldehyde + NAD+ + H2O <=> Benzoate + NADH + H+ (R01419, EC 1.2.1.28). Catalysed by benzaldehyde dehydrogenase (NAD): PG878_01485.
* Phosphatidylserine <=> Phosphatidylethanolamine. Phosphatidylserine <=> Phosphatidylethanolamine + CO2 (R02055, EC 4.1.1.65). Catalysed by phosphatidylserine decarboxylase: asd (PG878_14135).
* L-Arogenate <=> L-Phenylalanine. L-Arogenate <=> L-Phenylalanine + H2O + CO2 (R00691, EC 4.2.1.51). Catalysed by chorismate mutase / prephenate dehydratase: pheA.
* O-Acetyl-L-serine + Hydrogen sulfide <=> L-Cysteine. O-Acetyl-L-serine + Hydrogen sulfide <=> L-Cysteine + Acetate (R00897, EC 2.5.1.47). Catalysed by cysteine synthase: cysK (PG878_15335).
* Starch <=> D-Glucose 1-phosphate. Starch + Orthophosphate <=> Amylose + D-Glucose 1-phosphate (R02111, EC 2.4.1.1). Catalysed by 4-alpha-glucanotransferase: malQ (PG878_03840).
* UDP-glucuronate <=> UDP-D-galacturonate (R01385, EC 5.1.3.6). Catalysed by UDP-glucuronate 4-epimerase: PG878_20230.
* Ubiquinone + NADH + H+ => Ubiquinol + NAD+. Ubiquinone + NADH + H+ + 4 H+ <=> Ubiquinol + NAD+ + 4 H+ (R11945, EC 7.1.1.2). Catalysed by NADH-quinone oxidoreductase subunit E: nuoE (PG878_14020); NADH-quinone oxidoreductase subunit F: nuoF (PG878_14015); NADH-quinone oxidoreductase subunit G: nuoG (PG878_14010); NADH-quinone oxidoreductase subunit H: nuoH (PG878_14005); NADH-quinone oxidoreductase subunit I: nuoI (PG878_14000); NADH-quinone oxidoreductase subunit K: nuoK (PG878_13990); NADH-quinone oxidoreductase subunit L: nuoL (PG878_13985); NADH-quinone oxidoreductase subunit N: nuoN (PG878_13975).
* 2-Oxoadipate <=> Glutaryl-CoA. 2-Oxoadipate + CoA + NAD+ <=> Glutaryl-CoA + CO2 + NADH + H+ (R01933, EC 1.2.1.-). Catalysed by dihydrolipoyl dehydrogenase: lpdA; 2-oxoglutarate dehydrogenase E2 component (dihydrolipoamide succinyltransferase): sucB (PG878_09175).
* 3-Dehydroshikimate <=> 3,4-Dihydroxybenzoate. 3-Dehydroshikimate <=> 3,4-Dihydroxybenzoate + H2O (R01627, EC 4.2.1.118). Catalysed by 3-dehydroshikimate dehydratase: PG878_02035.
* Malonyl-[acyl-carrier protein] + Hexadecanoyl-[acp] <=> 3-Oxostearoyl-[acp]. Hexadecanoyl-[acp] + Malonyl-[acyl-carrier protein] <=> 3-Oxostearoyl-[acp] + Acyl-carrier protein + CO2 (R07762, EC 2.3.1.179). Catalysed by 3-oxoacyl-[acyl-carrier-protein] synthase II: fabF.
* (3R)-3-Hydroxyoctadecanoyl-[acyl-carrier protein] <=> (2E)-Octadecenoyl-[acp]. (3R)-3-Hydroxyoctadecanoyl-[acyl-carrier protein] <=> (2E)-Octadecenoyl-[acp] + H2O (R07764, EC 2.3.1.-, 4.2.1.-). Catalysed by 3-hydroxyacyl-[acyl-carrier-protein] dehydratase: fabZ.
* Retinol <=> Retinal. Retinol + NAD+ <=> Retinal + NADH + H+ (R02124, EC 1.1.1.1). Catalysed by alcohol dehydrogenase, propanol-preferring: adhP (PG878_00135).
* Pantetheine 4'-phosphate <=> Dephospho-CoA. Dephospho-CoA + H2O <=> Pantetheine 4'-phosphate + AMP (R03036, EC 3.6.1.9). Catalysed by nucleoside triphosphate diphosphatase: mazG (PG878_06685).
* (S)-3-Hydroxybutanoyl-CoA <=> (R)-3-Hydroxybutanoyl-CoA (R03276, EC 5.1.2.3). Catalysed by 3-hydroxyacyl-CoA dehydrogenase / enoyl-CoA hydratase / 3-hydroxybutyryl-CoA epimerase: PG878_14900.
* (R)-3-Hydroxybutanoyl-CoA <=> Poly-beta-hydroxybutyrate. n (R)-3-Hydroxybutanoyl-CoA <=> Poly-beta-hydroxybutyrate + n CoA (R04254, EC 2.3.1.304). Catalysed by poly[(R)-3-hydroxyalkanoate] polymerase subunit PhaE: phaE (PG878_10195).
* Poly-beta-hydroxybutyrate <=> (R)-3-((R)-3-Hydroxybutanoyloxy)butanoate. Poly-beta-hydroxybutyrate + H2O <=> Poly[(R)-3-hydroxybutanoate]x + (R)-3-((R)-3-Hydroxybutanoyloxy)butanoate (R05118, EC 3.1.1.75). Catalysed by poly(3-hydroxybutyrate) depolymerase: phaZ (PG878_07420).
* 3-Oxopropanoate <=> beta-Alanine. beta-Alanine + 2-Oxoglutarate <=> 3-Oxopropanoate + L-Glutamate (R00908, EC 2.6.1.19). Catalysed by 4-aminobutyrate aminotransferase / (S)-3-amino-2-methylpropionate transaminase / 5-aminovalerate transaminase: PG878_12395.
* Propanoyl-CoA <=> Enzyme N6-(S-propyldihydrolipoyl)lysine. Propanoyl-CoA + Enzyme N6-(dihydrolipoyl)lysine <=> CoA + Enzyme N6-(S-propyldihydrolipoyl)lysine (R10998, EC 2.3.1.168). Catalysed by 2-oxoisovalerate dehydrogenase E2 component (dihydrolipoyl transacylase): PG878_03175.
* L-Glutamate <=> L-Glutamine. L-Glutamine + H2O <=> L-Glutamate + Ammonia (R00256, EC 6.3.5.5). Catalysed by carbamoyl-phosphate synthase large subunit: carB; carbamoyl-phosphate synthase small subunit: carA.
* 2-Oxoglutaramate <=> 2-Oxoglutarate. 2-Oxoglutaramate + H2O <=> 2-Oxoglutarate + Ammonia (R00269, EC 3.5.1.3). Catalysed by omega-amidase: PG878_12775.
* 2-Oxoglutarate <=> L-Glutamate. 2 L-Glutamate + NADP+ <=> L-Glutamine + 2-Oxoglutarate + NADPH + H+ (R00114, EC 1.4.1.13). Catalysed by glutamate synthase (NADPH) large chain: gltB.
* L-Glutamate <=> (S)-1-Pyrroline-5-carboxylate. (S)-1-Pyrroline-5-carboxylate + NAD+ + 2 H2O <=> L-Glutamate + NADH + H+ (R00707, EC 1.2.1.88). Catalysed by RHH-type transcriptional regulator, proline utilization regulon repressor / proline dehydrogenase / delta 1-pyrroline-5-carboxylate dehydrogenase: putA.
* Glyoxylate <=> Glycolate. Glycolate + NADP+ <=> Glyoxylate + NADPH + H+ (R00465, EC 1.1.1.79). Catalysed by glyoxylate/hydroxypyruvate/2-ketogluconate reductase: PG878_14115.
* L-erythro-4-Hydroxyglutamate <=> L-1-Pyrroline-3-hydroxy-5-carboxylate. L-1-Pyrroline-3-hydroxy-5-carboxylate + NAD+ + 2 H2O <=> L-erythro-4-Hydroxyglutamate + NADH + H+ (R04444, EC 1.2.1.88). Catalysed by RHH-type transcriptional regulator, proline utilization regulon repressor / proline dehydrogenase / delta 1-pyrroline-5-carboxylate dehydrogenase: putA.
* L-erythro-4-Hydroxyglutamate <=> L-1-Pyrroline-3-hydroxy-5-carboxylate. L-1-Pyrroline-3-hydroxy-5-carboxylate + NADP+ + 2 H2O <=> L-erythro-4-Hydroxyglutamate + NADPH + H+ (R04445, EC 1.2.1.88). Catalysed by RHH-type transcriptional regulator, proline utilization regulon repressor / proline dehydrogenase / delta 1-pyrroline-5-carboxylate dehydrogenase: putA.
* L-erythro-4-Hydroxyglutamate <=> L-4-Hydroxyglutamate semialdehyde. L-erythro-4-Hydroxyglutamate + NADH + H+ <=> L-4-Hydroxyglutamate semialdehyde + NAD+ + H2O (R05051, EC 1.2.1.88). Catalysed by RHH-type transcriptional regulator, proline utilization regulon repressor / proline dehydrogenase / delta 1-pyrroline-5-carboxylate dehydrogenase: putA.
* Pyridoxine <=> Pyridoxine phosphate. ATP + Pyridoxine <=> ADP + Pyridoxine phosphate (R01909, EC 2.7.1.35). Catalysed by pyridoxine kinase: pdxY (PG878_09125).
* Glycine <=> L-2-Amino-3-oxobutanoic acid. Acetyl-CoA + Glycine <=> CoA + L-2-Amino-3-oxobutanoic acid (R00371, EC 2.3.1.29). Catalysed by glycine C-acetyltransferase: kbl (PG878_04555).
* L-Threonine <=> L-2-Amino-3-oxobutanoic acid. L-Threonine + NAD+ <=> L-2-Amino-3-oxobutanoic acid + NADH + H+ (R01465, EC 1.1.1.103). Catalysed by threonine 3-dehydrogenase: tdh (PG878_04585).
* Pyruvate <=> (S)-Lactate. (S)-Lactate + 2 Ferricytochrome c <=> Pyruvate + 2 Ferrocytochrome c + 2 H+ (R00196, EC 1.1.2.3). Catalysed by L-lactate dehydrogenase (cytochrome): lldD (PG878_00160).
* Acetate <=> Acetyl adenylate. ATP + Acetate <=> Diphosphate + Acetyl adenylate (R00316, EC 6.2.1.1). Catalysed by acetyl-CoA synthetase: acs.
* Acetyl adenylate <=> Acetyl-CoA. Acetyl adenylate + CoA <=> AMP + Acetyl-CoA (R00236, EC 6.2.1.1). Catalysed by acetyl-CoA synthetase: acs.
* Acetaldehyde <=> Acetate. Acetaldehyde + NADP+ + H2O <=> Acetate + NADPH + H+ (R00711, EC 1.2.1.-). Catalysed by aldehyde dehydrogenase: PG878_00130.
* Pyruvate <=> Acetyl-CoA. Pyruvate + CoA + NAD+ <=> Acetyl-CoA + CO2 + NADH + H+ (R00209, EC 1.2.1.104). Catalysed by pyruvate dehydrogenase E1 component: aceE (PG878_18915); dihydrolipoyl dehydrogenase: lpdA; pyruvate dehydrogenase E2 component (dihydrolipoyllysine-residue acetyltransferase): aceF (PG878_18265).
* Pyruvate <=> Mercaptopyruvate. Mercaptopyruvate + Thioredoxin <=> Hydrogen sulfide + Pyruvate + Thioredoxin disulfide (R03105, EC 2.8.1.2). Catalysed by thiosulfate/3-mercaptopyruvate sulfurtransferase: PG878_07875.
* Pyruvate <=> Acetate. Pyruvate + Ubiquinone + H2O <=> Acetate + Ubiquinol + CO2 (R03145, EC 1.2.5.1). Catalysed by pyruvate dehydrogenase (quinone): poxB (PG878_03780).
* Phosphoenolpyruvate <=> Pyruvate. Nucleoside triphosphate + Pyruvate <=> NDP + Phosphoenolpyruvate (R02320, EC 2.7.1.40). Catalysed by pyruvate kinase: pyk.
* 2-Oxoglutarate <=> Succinyl-CoA. 2-Oxoglutarate + CoA + NAD+ <=> Succinyl-CoA + CO2 + NADH + H+ (R08549, EC 1.2.1.105). Catalysed by dihydrolipoyl dehydrogenase: lpdA; 2-oxoglutarate dehydrogenase E2 component (dihydrolipoamide succinyltransferase): sucB.
* 2-Methylprop-2-enoyl-CoA <=> (S)-3-Hydroxyisobutyryl-CoA. 2-Methylprop-2-enoyl-CoA + H2O <=> (S)-3-Hydroxyisobutyryl-CoA (R04224, EC 4.2.1.17). Catalysed by 3-hydroxyacyl-CoA dehydrogenase / enoyl-CoA hydratase / 3-hydroxybutyryl-CoA epimerase: PG878_14900.
* (S)-Methylmalonate semialdehyde <=> L-3-Aminoisobutanoate. L-3-Aminoisobutanoate + 2-Oxoglutarate <=> (S)-Methylmalonate semialdehyde + L-Glutamate (R04188, EC 2.6.1.22). Catalysed by 4-aminobutyrate aminotransferase / (S)-3-amino-2-methylpropionate transaminase / 5-aminovalerate transaminase: PG878_12395.
* 2-Methylpropanoyl-CoA <=> [Dihydrolipoyllysine-residue (2-methylpropanoyl)transferase] S-(2-methylpropanoyl)dihydrolipoyllysine. 2-Methylpropanoyl-CoA + Enzyme N6-(dihydrolipoyl)lysine <=> CoA + [Dihydrolipoyllysine-residue (2-methylpropanoyl)transferase] S-(2-methylpropanoyl)dihydrolipoyllysine (R02662, EC 2.3.1.168). Catalysed by 2-oxoisovalerate dehydrogenase E2 component (dihydrolipoyl transacylase): PG878_03175.
* (9Z,12Z,15Z)-Octadecatrienoic acid <=> Phosphatidylcholine. Phosphatidylcholine + H2O <=> 1-Acyl-sn-glycero-3-phosphocholine + (9Z,12Z,15Z)-Octadecatrienoic acid (R07859, EC 3.1.1.4). Catalysed by phospholipase A1/A2: PG878_08900.
* (9Z,12Z,15Z)-Octadecatrienoic acid <=> Phosphatidylcholine. Phosphatidylcholine + H2O <=> 2-Acyl-sn-glycero-3-phosphocholine + (9Z,12Z,15Z)-Octadecatrienoic acid (R07860, EC 3.1.1.32). Catalysed by phospholipase A1/A2: PG878_08900.
* L-Phenylalanine <=> 2-Phenylacetamide. L-Phenylalanine + Oxygen <=> 2-Phenylacetamide + CO2 (R00698, EC 1.11.1.21). Catalysed by catalase-peroxidase: katG (PG878_14975).
* L-Phenylalanine <=> L-Tyrosine. Tetrahydrobiopterin + L-Phenylalanine + Oxygen <=> Dihydrobiopterin + L-Tyrosine + H2O (R01795, EC 1.14.16.1). Catalysed by phenylalanine-4-hydroxylase: phhA (PG878_00445).
* 4-Coumaryl alcohol <=> p-Hydroxyphenyl lignin (R04007, EC 1.11.1.21). Catalysed by catalase-peroxidase: katG.
* Coniferyl alcohol <=> Guaiacyl lignin (R02596, EC 1.11.1.21). Catalysed by catalase-peroxidase: katG.
* Sinapyl alcohol <=> Syringyl lignin (R03919, EC 1.11.1.21). Catalysed by catalase-peroxidase: katG.
* Itaconate <=> Itaconyl-CoA. ATP + Itaconate + CoA <=> ADP + Orthophosphate + Itaconyl-CoA (R02404, EC 6.2.1.5). Catalysed by succinyl-CoA synthetase alpha subunit: sucD; succinyl-CoA synthetase beta subunit: sucC.
* GTP <=> GMP. GTP + H2O <=> GMP + Diphosphate (R00426, EC 3.6.1.9). Catalysed by nucleoside triphosphate diphosphatase: mazG.
* GTP <=> Guanosine 3'-diphosphate 5'-triphosphate. ATP + GTP <=> AMP + Guanosine 3'-diphosphate 5'-triphosphate (R00429, EC 2.7.6.5). Catalysed by GTP pyrophosphokinase: PG878_06365.
* Guanosine 3'-diphosphate 5'-triphosphate <=> Guanosine 3',5'-bis(diphosphate). Guanosine 3'-diphosphate 5'-triphosphate + H2O <=> Guanosine 3',5'-bis(diphosphate) + Orthophosphate (R03409, EC 3.6.1.11, 3.6.1.40). Catalysed by exopolyphosphatase / guanosine-5'-triphosphate,3'-diphosphate pyrophosphatase: ppx (PG878_04655).
* GDP <=> GTP. GTP + Pyruvate <=> GDP + Phosphoenolpyruvate (R00430, EC 2.7.1.40). Catalysed by pyruvate kinase: pyk.
* Xanthosine 5'-phosphate <=> Xanthosine. Xanthosine 5'-phosphate + H2O <=> Xanthosine + Orthophosphate (R02719, EC 3.1.3.5). Catalysed by 5'/3'-nucleotidase: surE.
* dGTP <=> dGMP. dGTP + H2O <=> dGMP + Diphosphate (R01855, EC 3.6.1.-). Catalysed by XTP/dITP diphosphohydrolase: rdgB (PG878_15690).
* Deoxyguanosine <=> dGMP. dGMP + H2O <=> Deoxyguanosine + Orthophosphate (R01968, EC 3.1.3.5). Catalysed by 5'/3'-nucleotidase: surE.
* Tetrahydrofolate <=> 10-Formyltetrahydrofolate. 10-Formyltetrahydrofolate + H2O <=> Formate + Tetrahydrofolate (R00944, EC 3.5.1.10). Catalysed by formyltetrahydrofolate deformylase: purU (PG878_19710).
* Tetrahydrofolate <=> 10-Formyltetrahydrofolate. L-Methionyl-tRNA + 10-Formyltetrahydrofolate <=> Tetrahydrofolate + N-Formylmethionyl-tRNA (R03940, EC 2.1.2.9). Catalysed by methionyl-tRNA formyltransferase: fmt (PG878_03430).
* Tetrahydrofolate <=> 5,10-Methenyltetrahydrofolate. 5'-Phosphoribosylglycinamide + 5,10-Methenyltetrahydrofolate + H2O <=> 5'-Phosphoribosyl-N-formylglycinamide + Tetrahydrofolate (R04326, EC 2.1.2.2). Catalysed by phosphoribosylglycinamide formyltransferase 1: purN.
* Thiosulfate <=> Sulfite. Thiosulfate + Cyanide ion <=> Sulfite + Thiocyanate (R01931, EC 2.8.1.1). Catalysed by thiosulfate/3-mercaptopyruvate sulfurtransferase: PG878_07875.
* P1,P4-Bis(5'-adenosyl)tetraphosphate <=> ADP. P1,P4-Bis(5'-adenosyl)tetraphosphate + H2O <=> 2 ADP (R00125, EC 3.6.1.41). Catalysed by bis(5'-nucleosyl)-tetraphosphatase (symmetrical): PG878_16965.
* AMP <=> Adenine. AMP + H2O <=> Adenine + D-Ribose 5-phosphate (R00182, EC 3.2.2.4). Catalysed by pyrimidine/purine-5'-nucleotide nucleosidase: ppnN (PG878_08240).
* Adenosine <=> Adenine. Adenosine + Orthophosphate <=> Adenine + alpha-D-Ribose 1-phosphate (R01561, EC 2.4.2.1). Catalysed by purine-nucleoside/S-methyl-5'-thioadenosine phosphorylase / adenosine deaminase: pgeF.
* AMP <=> Adenine. AMP + Diphosphate <=> Adenine + 5-Phospho-alpha-D-ribose 1-diphosphate (R00190, EC 2.4.2.7). Catalysed by adenine phosphoribosyltransferase: PG878_08740.
* ATP <=> AMP. ATP + H2O <=> AMP + Diphosphate (R00087, EC 3.6.1.9). Catalysed by nucleoside triphosphate diphosphatase: mazG.
* dATP <=> dADP. dATP + Pyruvate <=> dADP + Phosphoenolpyruvate (R01138, EC 2.7.1.40). Catalysed by pyruvate kinase: pyk.
* dADP <=> dAMP. ATP + dAMP <=> ADP + dADP (R01547, EC 2.7.4.3). Catalysed by adenylate kinase: PG878_15865.
* dAMP <=> Deoxyadenosine. dAMP + H2O <=> Deoxyadenosine + Orthophosphate (R02088, EC 3.1.3.5). Catalysed by 5'/3'-nucleotidase: surE.
* 1-(5'-Phosphoribosyl)-5-amino-4-imidazolecarboxamide <=> 5-Amino-4-imidazolecarboxyamide. 1-(5'-Phosphoribosyl)-5-amino-4-imidazolecarboxamide + Diphosphate <=> 5-Amino-4-imidazolecarboxyamide + 5-Phospho-alpha-D-ribose 1-diphosphate (R04378, EC 2.4.2.7). Catalysed by adenine phosphoribosyltransferase: PG878_08740.
* Dimethylallyl diphosphate <=> tRNA containing 6-isopentenyladenosine. Dimethylallyl diphosphate + tRNA adenine <=> Diphosphate + tRNA containing 6-isopentenyladenosine (R01122, EC 2.5.1.75). Catalysed by tRNA dimethylallyltransferase: miaA (PG878_12075).
* 3-Methyl-2-oxobutanoic acid <=> [Dihydrolipoyllysine-residue (2-methylpropanoyl)transferase] S-(2-methylpropanoyl)dihydrolipoyllysine. 3-Methyl-2-oxobutanoic acid + Enzyme N6-(lipoyl)lysine <=> [Dihydrolipoyllysine-residue (2-methylpropanoyl)transferase] S-(2-methylpropanoyl)dihydrolipoyllysine + CO2 (R01701, EC 1.2.4.4). Catalysed by 2-oxoisovalerate dehydrogenase E1 component subunit alpha: pdhA.
* 2-Oxobutanoate <=> 2-(alpha-Hydroxypropyl)thiamine diphosphate. 2-Oxobutanoate + Thiamin diphosphate <=> 2-(alpha-Hydroxypropyl)thiamine diphosphate + CO2 (R10996, EC 1.2.4.4). Catalysed by 2-oxoisovalerate dehydrogenase E1 component subunit alpha: pdhA.
* 2-(alpha-Hydroxypropyl)thiamine diphosphate <=> Enzyme N6-(S-propyldihydrolipoyl)lysine. 2-(alpha-Hydroxypropyl)thiamine diphosphate + Enzyme N6-(lipoyl)lysine <=> Enzyme N6-(S-propyldihydrolipoyl)lysine + Thiamin diphosphate (R10997, EC 1.2.4.4). Catalysed by 2-oxoisovalerate dehydrogenase E1 component subunit alpha: pdhA.
* (S)-3-Methyl-2-oxopentanoic acid <=> [Dihydrolipoyllysine-residue (2-methylpropanoyl)transferase] S-(2-methylbutanoyl)dihydrolipoyllysine. (S)-3-Methyl-2-oxopentanoic acid + Enzyme N6-(lipoyl)lysine <=> [Dihydrolipoyllysine-residue (2-methylpropanoyl)transferase] S-(2-methylbutanoyl)dihydrolipoyllysine + CO2 (R04225, EC 1.2.4.4). Catalysed by 2-oxoisovalerate dehydrogenase E1 component subunit alpha: pdhA.
* (S)-2-Methylbutanoyl-CoA <=> [Dihydrolipoyllysine-residue (2-methylpropanoyl)transferase] S-(2-methylbutanoyl)dihydrolipoyllysine. (S)-2-Methylbutanoyl-CoA + Enzyme N6-(dihydrolipoyl)lysine <=> CoA + [Dihydrolipoyllysine-residue (2-methylpropanoyl)transferase] S-(2-methylbutanoyl)dihydrolipoyllysine (R03174, EC 2.3.1.168). Catalysed by 2-oxoisovalerate dehydrogenase E2 component (dihydrolipoyl transacylase): PG878_03175.
* alpha-D-Glucose <=> D-Fructose (R00878, EC 5.3.1.5). Catalysed by xylose isomerase: xylA (PG878_02710), xylA (PG878_11865).
* D-Fructose <=> D-Fructose 6-phosphate. ATP + D-Fructose <=> ADP + D-Fructose 6-phosphate (R00760, EC 2.7.1.4). Catalysed by fructokinase: PG878_03145.
* D-Fructose 1-phosphate <=> D-Fructose 1,6-bisphosphate. ATP + D-Fructose 1-phosphate <=> ADP + D-Fructose 1,6-bisphosphate (R13203, EC 2.7.1.56). Catalysed by 1-phosphofructokinase: pfkB (PG878_12310).
* CTP <=> CMP. CTP + H2O <=> CMP + Diphosphate (R00515, EC 3.6.1.9). Catalysed by nucleoside triphosphate diphosphatase: mazG.
* CMP <=> Cytosine. CMP + H2O <=> Cytosine + D-Ribose 5-phosphate (R00510, EC 3.2.2.10). Catalysed by pyrimidine/purine-5'-nucleotide nucleosidase: ppnN.
* CMP <=> Cytidine. CMP + H2O <=> Cytidine + Orthophosphate (R00511, EC 3.1.3.5, 3.1.3.-). Catalysed by 5'/3'-nucleotidase: surE; pyrimidine 5'-nucleotidase: yjjG (PG878_20300).
* CDP <=> CMP. ATP + CMP <=> ADP + CDP (R00512, EC 2.7.4.25). Catalysed by CMP/dCMP kinase: cmk (PG878_09880).
* dCTP <=> dUTP. dCTP + H2O <=> dUTP + Ammonia (R02325, EC 3.5.4.13). Catalysed by dCTP deaminase: dcd (PG878_14200).
* dUDP <=> dUMP. ATP + dUMP <=> ADP + dUDP (R02098, EC 2.7.4.9). Catalysed by dTMP kinase: tmk.
* Chitobiose <=> N-Acetyl-D-glucosamine. Chitobiose + H2O <=> 2 N-Acetyl-D-glucosamine (R00022, EC 3.2.1.52). Catalysed by beta-N-acetylhexosaminidase: nagZ (PG878_14830).
* Uroporphyrinogen I <=> Coproporphyrinogen I. Uroporphyrinogen I <=> Coproporphyrinogen I + 4 CO2 (R04972, EC 4.1.1.37). Catalysed by uroporphyrinogen decarboxylase: hemE.
* Heme <=> Heme O. Heme + H2O + trans,trans-Farnesyl diphosphate <=> Heme O + Diphosphate (R07411, EC 2.5.1.141). Catalysed by heme o synthase: cyoE (PG878_02575).
* Hydroxyproline <=> L-1-Pyrroline-3-hydroxy-5-carboxylate. Hydroxyproline + NAD+ <=> L-1-Pyrroline-3-hydroxy-5-carboxylate + NADH + H+ (R03291, EC 1.5.1.2). Catalysed by pyrroline-5-carboxylate reductase: proC.
* Hydroxyproline <=> L-1-Pyrroline-3-hydroxy-5-carboxylate. Hydroxyproline + NADP+ <=> L-1-Pyrroline-3-hydroxy-5-carboxylate + NADPH + H+ (R03293, EC 1.5.1.2). Catalysed by pyrroline-5-carboxylate reductase: proC.
* UMP <=> UTP. UTP + H2O <=> UMP + Diphosphate (R00662, EC 3.6.1.9). Catalysed by nucleoside triphosphate diphosphatase: mazG.
* UMP <=> Uridine. UMP + H2O <=> Uridine + Orthophosphate (R00963, EC 3.1.3.5, 3.1.3.-). Catalysed by 5'/3'-nucleotidase: surE; pyrimidine 5'-nucleotidase: yjjG.
* UMP <=> Uracil. UMP + Diphosphate <=> Uracil + 5-Phospho-alpha-D-ribose 1-diphosphate (R00966, EC 2.4.2.9). Catalysed by uracil phosphoribosyltransferase: upp (PG878_13670).
* UMP <=> Uracil. UMP + H2O <=> Uracil + D-Ribose 5-phosphate (R12955, EC 3.2.2.10). Catalysed by pyrimidine/purine-5'-nucleotide nucleosidase: ppnN.
* Riboflavin <=> FMN. FMN + H2O <=> Riboflavin + Orthophosphate (R00548, EC 3.1.3.2). Catalysed by 4-phytase / acid phosphatase: PG878_03080; acid phosphatase (class A): PG878_00480.
* Thiamin diphosphate <=> Thiamin monophosphate. Thiamin diphosphate + H2O <=> Thiamin monophosphate + Orthophosphate (R00615, EC 3.6.1.-). Catalysed by ribosome biogenesis GTPase / thiamine phosphate phosphatase: rsgA.
* Thiamin diphosphate <=> Thiamin triphosphate. Thiamin diphosphate + ADP <=> Thiamin triphosphate + AMP (R11319, EC 2.7.4.3). Catalysed by adenylate kinase: PG878_15865.
* 4-Hydroxybenzoate <=> 4-Hydroxybenzaldehyde. 4-Hydroxybenzaldehyde + NAD+ + H2O <=> 4-Hydroxybenzoate + NADH + H+ (R01293, EC 1.2.1.28). Catalysed by benzaldehyde dehydrogenase (NAD): PG878_01485.
* 4-Hydroxybenzoate <=> 3,4-Dihydroxybenzoate. 4-Hydroxybenzoate + Oxygen + NADPH + H+ <=> 3,4-Dihydroxybenzoate + NADP+ + H2O (R01298, EC 1.14.13.2). Catalysed by p-hydroxybenzoate 3-monooxygenase: pobA (PG878_01495).
* 2-Polyprenyl-6-methoxyphenol <=> 2-Polyprenyl-6-methoxy-1,4-benzoquinone. 2-Polyprenyl-6-methoxyphenol + Oxygen <=> 2-Polyprenyl-6-methoxy-1,4-benzoquinone + H2O (R08773, EC 1.14.13.-). Catalysed by 2-octaprenyl-6-methoxyphenol hydroxylase: ubiH.
* 2-Polyprenyl-6-methoxy-1,4-benzoquinone <=> 2-Polyprenyl-3-methyl-6-methoxy-1,4-benzoquinone. 2-Polyprenyl-6-methoxy-1,4-benzoquinone + S-Adenosyl-L-methionine <=> 2-Polyprenyl-3-methyl-6-methoxy-1,4-benzoquinone + S-Adenosyl-L-homocysteine (R08774). Catalysed by demethylmenaquinone methyltransferase / 2-methoxy-6-polyprenyl-1,4-benzoquinol methylase: ubiE.
* 2-Polyprenyl-3-methyl-6-methoxy-1,4-benzoquinone <=> 2-Polyprenyl-3-methyl-5-hydroxy-6-methoxy-1,4-benzoquinone. 2-Polyprenyl-3-methyl-6-methoxy-1,4-benzoquinone + Reduced acceptor + Oxygen <=> 2-Polyprenyl-3-methyl-5-hydroxy-6-methoxy-1,4-benzoquinone + Acceptor + H2O (R08775, EC 1.14.13.-). Catalysed by 3-demethoxyubiquinol 3-hydroxylase: coq7.
* Links Ubiquinol and Ubiquinone. 2 Ubiquinol + Oxygen + 4 H+ <=> 2 Ubiquinone + 2 H2O + 4 H+ (R11325, EC 7.1.1.7). Catalysed by cytochrome bd ubiquinol oxidase subunit I: PG878_20070; cytochrome bd ubiquinol oxidase subunit II: cydB (PG878_12850), cydB (PG878_20065).

This pathway is Metabolic pathways - Xanthomonas hawaiiensis.
KEGG pathway xha01100
